A KEGG organism pathway
Organism: Chlamydia trachomatis RC-L2(s)/46 (Prokaryotes > Bacteria > Chlamydiota > Chlamydia)
Projected from a reference pathway through KEGG orthologs, so not all of it need apply to this organism.

Genes:
CTRC46_04050: bifunctional D-alanyl-alanine synthetase A/UDP-N-acetylmuramate--L-alanine ligase [K01921; EC 6.3.2.4]
CTRC46_04020: UDP-N-acetylmuramoyl-tripeptide--D-alanyl-D-alanine ligase [K01929; EC 6.3.2.10]
mraY (CTRC46_04025): phospho-N-acetylmuramoyl-pentapeptide-transferase [K01000; EC 2.7.8.13]
murG (CTRC46_04045): undecaprenyldiphospho-muramoylpentapeptide beta-N-acetylglucosaminyltransferase [K02563; EC 2.4.1.227]

The pathway described above: Vancomycin resistance - Chlamydia trachomatis RC-L2(s)/46
KEGG pathway ctry01502
Class: Human Diseases > Drug resistance: antimicrobial
